A KEGG organism pathway
Organism: Ectobacillus sp. JY-23 (Prokaryotes > Bacteria > Bacilli > Ectobacillus) (part 2 of 7)
Derived from the reference map by orthology, which does not show that the pathway is active here.

Reaction sequence 9 (genes listed for only part of it)
1. L-Methionine <=> S-Adenosyl-L-methionine. Orthophosphate + Diphosphate + S-Adenosyl-L-methionine <=> ATP + L-Methionine + H2O (R00177, EC 2.5.1.6). Catalysed by S-adenosylmethionine synthetase: metK (MUG87_09900).
2. S-Adenosyl-L-methionine <=> S-Adenosylmethioninamine. S-Adenosyl-L-methionine + H+ <=> S-Adenosylmethioninamine + CO2 (R00178, EC 4.1.1.50). Catalysed by S-adenosylmethionine decarboxylase: speD (MUG87_02325), speD (MUG87_09320).
3. S-Adenosylmethioninamine <=> 5'-Methylthioadenosine. S-Adenosylmethioninamine + Putrescine <=> 5'-Methylthioadenosine + Spermidine (R01920, EC 2.5.1.16). Catalysed by spermidine synthase: speE (MUG87_11930).
4. 5'-Methylthioadenosine <=> 5-Methylthio-D-ribose. 5'-Methylthioadenosine + H2O <=> Adenine + 5-Methylthio-D-ribose (R01401, EC 3.2.2.9). Catalysed by adenosylhomocysteine nucleosidase: mtnN (MUG87_08360), MUG87_11045, MUG87_11050, MUG87_17925.
5. 5-Methylthio-D-ribose <=> S-Methyl-5-thio-D-ribose 1-phosphate. Reaction R04143. No gene is listed for this step.
Alternative to steps 4-5: 5'-Methylthioadenosine <=> S-Methyl-5-thio-D-ribose 1-phosphate. 5'-Methylthioadenosine + Orthophosphate <=> Adenine + S-Methyl-5-thio-D-ribose 1-phosphate (R01402, EC 2.4.2.28). Catalysed by purine-nucleoside/S-methyl-5'-thioadenosine phosphorylase / adenosine deaminase: pgeF (MUG87_06270).
6. S-Methyl-5-thio-D-ribose 1-phosphate <=> S-Methyl-5-thio-D-ribulose 1-phosphate (R04420, EC 5.3.1.23). Catalysed by methylthioribose-1-phosphate isomerase: mtnA (MUG87_06825).
7. S-Methyl-5-thio-D-ribulose 1-phosphate <=> 2,3-Diketo-5-methylthiopentyl-1-phosphate. S-Methyl-5-thio-D-ribulose 1-phosphate <=> 2,3-Diketo-5-methylthiopentyl-1-phosphate + H2O (R07392, EC 4.2.1.109). Catalysed by methylthioribulose-1-phosphate dehydratase: MUG87_00375, MUG87_06855.
8. 2,3-Diketo-5-methylthiopentyl-1-phosphate <=> 2-Hydroxy-3-keto-5-methylthiopentenyl-1-phosphate (R07393, EC 5.3.2.5). Catalysed by 2,3-diketo-5-methylthiopentyl-1-phosphate enolase: mtnW (MUG87_06845).
9. 2-Hydroxy-3-keto-5-methylthiopentenyl-1-phosphate <=> 1,2-Dihydroxy-5-(methylthio)pent-1-en-3-one. 2-Hydroxy-3-keto-5-methylthiopentenyl-1-phosphate + H2O <=> 1,2-Dihydroxy-5-(methylthio)pent-1-en-3-one + Orthophosphate (R07394, EC 3.1.3.87). Catalysed by 2-hydroxy-3-keto-5-methylthiopentenyl-1-phosphate phosphatase: MUG87_06850.
10. 1,2-Dihydroxy-5-(methylthio)pent-1-en-3-one <=> 4-Methylthio-2-oxobutanoic acid. 1,2-Dihydroxy-5-(methylthio)pent-1-en-3-one + Oxygen <=> 4-Methylthio-2-oxobutanoic acid + Formate (R07364, EC 1.13.11.54). Catalysed by 1,2-dihydroxy-3-keto-5-methylthiopentene dioxygenase: MUG87_06860.
11. 4-Methylthio-2-oxobutanoic acid => L-Methionine. L-Glutamine + 4-Methylthio-2-oxobutanoic acid <=> 2-Oxoglutaramate + L-Methionine (R12507, EC 2.6.1.117). Catalysed by L-glutamine---4-(methylsulfanyl)-2-oxobutanoate aminotransferase: MUG87_06840.

Reaction sequence 10 (genes listed for only part of it)
1. L-Aspartate <=> 4-Phospho-L-aspartate. ATP + L-Aspartate <=> ADP + 4-Phospho-L-aspartate (R00480, EC 2.7.2.4). Catalysed by aspartate kinase: dapG (MUG87_05740), MUG87_17545.
2. 4-Phospho-L-aspartate <=> L-Aspartate 4-semialdehyde. L-Aspartate 4-semialdehyde + Orthophosphate + NADP+ <=> 4-Phospho-L-aspartate + NADPH + H+ (R02291, EC 1.2.1.11). Catalysed by aspartate-semialdehyde dehydrogenase: asd (MUG87_05745).
3. L-Aspartate 4-semialdehyde <=> L-Homoserine. L-Homoserine + NAD+ <=> L-Aspartate 4-semialdehyde + NADH + H+ (R01773, EC 1.1.1.3). Catalysed by homoserine dehydrogenase: MUG87_12105. Alternatively: L-Homoserine + NADP+ <=> L-Aspartate 4-semialdehyde + NADPH + H+ (R01775, EC 1.1.1.3). Catalysed by homoserine dehydrogenase: MUG87_12105.
4. L-Homoserine <=> O-Succinyl-L-homoserine. Succinyl-CoA + L-Homoserine <=> CoA + O-Succinyl-L-homoserine (R01777, EC 2.3.1.46). Catalysed by homoserine O-acetyltransferase/O-succinyltransferase: MUG87_12140; homoserine O-succinyltransferase/O-acetyltransferase: metA (MUG87_12110).
5. O-Succinyl-L-homoserine <=> L-Cystathionine. O-Succinyl-L-homoserine + L-Cysteine <=> L-Cystathionine + Succinate (R03260, EC 2.5.1.48). Catalysed by cystathionine gamma-synthase: MUG87_07850.
6. From the product of step 3: L-Homoserine <=> O-Phospho-L-homoserine. ATP + L-Homoserine <=> ADP + O-Phospho-L-homoserine (R01771, EC 2.7.1.39). Catalysed by homoserine kinase: thrB (MUG87_12095).
7. O-Phospho-L-homoserine <=> L-Cystathionine. Reaction R13363. No gene is listed for this step.
8. L-Cystathionine <=> L-Homocysteine. L-Cystathionine + H2O <=> L-Homocysteine + Ammonia + Pyruvate (R01286, EC 4.4.1.13). Catalysed by cysteine-S-conjugate beta-lyase: metC (MUG87_07855).
9. L-Homocysteine <=> L-Methionine. 5-Methyltetrahydrofolate + L-Homocysteine <=> Tetrahydrofolate + L-Methionine (R00946, EC 2.1.1.13). Catalysed by 5-methyltetrahydrofolate--homocysteine methyltransferase: metH (MUG87_07840); methionine synthase / methylenetetrahydrofolate reductase (NADH): MUG87_07845. Alternatively: 5-Methyltetrahydropteroyltri-L-glutamate + L-Homocysteine <=> Tetrahydropteroyltri-L-glutamate + L-Methionine (R04405, EC 2.1.1.14). Catalysed by 5-methyltetrahydropteroyltriglutamate--homocysteine methyltransferase: metE (MUG87_19060).

Reaction sequence 11
1. Malonyl-[acyl-carrier protein] <=> Malonyl-[acp] methyl ester. S-Adenosyl-L-methionine + Malonyl-[acyl-carrier protein] <=> S-Adenosyl-L-homocysteine + Malonyl-[acp] methyl ester (R09543, EC 2.1.1.197). Catalysed by malonyl-CoA O-methyltransferase: bioC (MUG87_07205).
2. Malonyl-[acp] methyl ester <=> 3-Ketoglutaryl-[acp] methyl ester. Malonyl-[acp] methyl ester + Malonyl-[acyl-carrier protein] <=> 3-Ketoglutaryl-[acp] methyl ester + CO2 + Acyl-carrier protein (R10115, EC 2.3.1.179). Catalysed by 3-oxoacyl-[acyl-carrier-protein] synthase II: fabF.
3. 3-Ketoglutaryl-[acp] methyl ester <=> 3-Hydroxyglutaryl-[acp] methyl ester. 3-Ketoglutaryl-[acp] methyl ester + NADPH + H+ <=> 3-Hydroxyglutaryl-[acp] methyl ester + NADP+ (R10116, EC 1.1.1.100). Catalysed by 3-oxoacyl-[acyl-carrier protein] reductase: MUG87_01085, MUG87_05670, fabG, MUG87_09485.
4. 3-Hydroxyglutaryl-[acp] methyl ester <=> Enoylglutaryl-[acp] methyl ester. 3-Hydroxyglutaryl-[acp] methyl ester <=> Enoylglutaryl-[acp] methyl ester + H2O (R10117, EC 4.2.1.59). Catalysed by 3-hydroxyacyl-[acyl-carrier-protein] dehydratase: fabZ.
5. Enoylglutaryl-[acp] methyl ester <=> Glutaryl-[acp] methyl ester. Enoylglutaryl-[acp] methyl ester + NADPH + H+ <=> Glutaryl-[acp] methyl ester + NADP+ (R10118, EC 1.3.1.10). Catalysed by enoyl-[acyl-carrier protein] reductase I: fabI.
6. Glutaryl-[acp] methyl ester <=> 3-Ketopimeloyl-[acp] methyl ester. Glutaryl-[acp] methyl ester + Malonyl-[acyl-carrier protein] <=> 3-Ketopimeloyl-[acp] methyl ester + CO2 + Acyl-carrier protein (R10119, EC 2.3.1.179). Catalysed by 3-oxoacyl-[acyl-carrier-protein] synthase II: fabF.
7. 3-Ketopimeloyl-[acp] methyl ester <=> 3-Hydroxypimeloyl-[acp] methyl ester. 3-Ketopimeloyl-[acp] methyl ester + NADPH + H+ <=> 3-Hydroxypimeloyl-[acp] methyl ester + NADP+ (R10120, EC 1.1.1.100). Catalysed by 3-oxoacyl-[acyl-carrier protein] reductase: MUG87_01085, MUG87_05670, fabG, MUG87_09485.
8. 3-Hydroxypimeloyl-[acp] methyl ester <=> Enoylpimeloyl-[acp] methyl ester. 3-Hydroxypimeloyl-[acp] methyl ester <=> Enoylpimeloyl-[acp] methyl ester + H2O (R10121, EC 4.2.1.59). Catalysed by 3-hydroxyacyl-[acyl-carrier-protein] dehydratase: fabZ.
9. Enoylpimeloyl-[acp] methyl ester <=> Pimeloyl-[acyl-carrier protein] methyl ester. Enoylpimeloyl-[acp] methyl ester + NADPH + H+ <=> Pimeloyl-[acyl-carrier protein] methyl ester + NADP+ (R10122, EC 1.3.1.10). Catalysed by enoyl-[acyl-carrier protein] reductase I: fabI.
10. Pimeloyl-[acyl-carrier protein] methyl ester <=> Pimeloyl-[acyl-carrier protein]. Pimeloyl-[acyl-carrier protein] methyl ester + H2O <=> Pimeloyl-[acyl-carrier protein] + Methanol (R09725, EC 3.1.1.85). Catalysed by pimeloyl-[acyl-carrier protein] methyl ester esterase: MUG87_07210.

Reaction sequence 12
1. GTP <=> 2,5-Diamino-6-(5-phospho-D-ribosylamino)pyrimidin-4(3H)-one. GTP + 4 H2O <=> Formate + 2,5-Diamino-6-(5-phospho-D-ribosylamino)pyrimidin-4(3H)-one + 2 Orthophosphate (R00425, EC 3.5.4.25). Catalysed by 3,4-dihydroxy 2-butanone 4-phosphate synthase / GTP cyclohydrolase II: MUG87_07190.
2. 2,5-Diamino-6-(5-phospho-D-ribosylamino)pyrimidin-4(3H)-one <=> 5-Amino-6-(5'-phosphoribosylamino)uracil. 2,5-Diamino-6-(5-phospho-D-ribosylamino)pyrimidin-4(3H)-one + H2O <=> 5-Amino-6-(5'-phosphoribosylamino)uracil + Ammonia (R03459, EC 3.5.4.26). Catalysed by diaminohydroxyphosphoribosylaminopyrimidine deaminase / 5-amino-6-(5-phosphoribosylamino)uracil reductase: ribD (MUG87_07180).
3. 5-Amino-6-(5'-phosphoribosylamino)uracil <=> 5-Amino-6-(5'-phospho-D-ribitylamino)uracil. 5-Amino-6-(5'-phospho-D-ribitylamino)uracil + NADP+ <=> 5-Amino-6-(5'-phosphoribosylamino)uracil + NADPH + H+ (R03458, EC 1.1.1.193). Catalysed by diaminohydroxyphosphoribosylaminopyrimidine deaminase / 5-amino-6-(5-phosphoribosylamino)uracil reductase: ribD.
4. 5-Amino-6-(5'-phospho-D-ribitylamino)uracil <=> 5-Amino-6-(1-D-ribitylamino)uracil. 5-Amino-6-(5'-phospho-D-ribitylamino)uracil + H2O <=> 5-Amino-6-(1-D-ribitylamino)uracil + Orthophosphate (R07280, EC 3.1.3.104). Catalysed by 5-amino-6-(5-phospho-D-ribitylamino)uracil phosphatase: MUG87_17070.
5. New starting compound: D-Ribulose 5-phosphate <=> L-3,4-Dihydroxybutan-2-one 4-phosphate. D-Ribulose 5-phosphate <=> L-3,4-Dihydroxybutan-2-one 4-phosphate + Formate (R07281, EC 4.1.99.12). Catalysed by 3,4-dihydroxy 2-butanone 4-phosphate synthase / GTP cyclohydrolase II: MUG87_07190.
6. 5-Amino-6-(1-D-ribitylamino)uracil + L-3,4-Dihydroxybutan-2-one 4-phosphate <=> 6,7-Dimethyl-8-(D-ribityl)lumazine. 5-Amino-6-(1-D-ribitylamino)uracil + L-3,4-Dihydroxybutan-2-one 4-phosphate <=> 6,7-Dimethyl-8-(D-ribityl)lumazine + 2 H2O + Orthophosphate (R04457, EC 2.5.1.78). Catalysed by 6,7-dimethyl-8-ribityllumazine synthase: ribE (MUG87_07195).
7. 6,7-Dimethyl-8-(D-ribityl)lumazine <=> Riboflavin. 2 6,7-Dimethyl-8-(D-ribityl)lumazine <=> Riboflavin + 5-Amino-6-(1-D-ribitylamino)uracil (R00066, EC 2.5.1.9). Catalysed by riboflavin synthase: ribE (MUG87_07185).
8. Riboflavin <=> FMN. ATP + Riboflavin <=> ADP + FMN (R00549, EC 2.7.1.26). Catalysed by riboflavin kinase / FMN adenylyltransferase: ribF (MUG87_05785).
9. FMN <=> FAD. ATP + FMN <=> Diphosphate + FAD (R00161, EC 2.7.7.2). Catalysed by riboflavin kinase / FMN adenylyltransferase: ribF.

Reaction sequence 13
1. Oxaloacetate <=> Phosphoenolpyruvate. ATP + Oxaloacetate <=> ADP + Phosphoenolpyruvate + CO2 (R00341, EC 4.1.1.49). Catalysed by phosphoenolpyruvate carboxykinase (ATP): pckA (MUG87_09905).
2. Phosphoenolpyruvate <=> 2-Phospho-D-glycerate. Reaction R00658 (eno), as in step 9 of reaction sequence 7.
3. 2-Phospho-D-glycerate <=> 3-Phospho-D-glycerate. Reaction R01518 (MUG87_02890, MUG87_17850, gpmI), as in step 8 of reaction sequence 7.
4. 3-Phospho-D-glycerate <=> 3-Phospho-D-glyceroyl phosphate. Reaction R01512 (MUG87_10770), as in step 7 of reaction sequence 7.
5. 3-Phospho-D-glyceroyl phosphate <=> D-Glyceraldehyde 3-phosphate. Reaction R01061 (gap, MUG87_09325), as in step 6 of reaction sequence 7. Alternatively: Reaction R01063 (MUG87_09325), as in step 6 of reaction sequence 7.
6. D-Glyceraldehyde 3-phosphate <=> Glycerone phosphate. Reaction R01015 (tpiA), as in step 5 of reaction sequence 7.
7. Glycerone phosphate + D-Glyceraldehyde 3-phosphate <=> D-Fructose 1,6-bisphosphate. Reaction R01068 (MUG87_11800), as in step 4 of reaction sequence 7.
8. D-Fructose 1,6-bisphosphate <=> D-Fructose 6-phosphate. D-Fructose 1,6-bisphosphate + H2O <=> D-Fructose 6-phosphate + Orthophosphate (R00762, EC 3.1.3.11). Catalysed by fructose-1,6-bisphosphatase II: glpX (MUG87_11785).

Reaction sequence 14
1. Chorismate <=> Isochorismate (R01717, EC 5.4.4.2). Catalysed by menaquinone-specific isochorismate synthase: MUG87_09985.
2. Isochorismate <=> 2-Succinyl-5-enolpyruvyl-6-hydroxy-3-cyclohexene-1-carboxylate. Isochorismate + 2-Oxoglutarate <=> 2-Succinyl-5-enolpyruvyl-6-hydroxy-3-cyclohexene-1-carboxylate + CO2 (R08165, EC 2.2.1.9). Catalysed by 2-succinyl-5-enolpyruvyl-6-hydroxy-3-cyclohexene-1-carboxylate synthase: menD (MUG87_09980).
3. 2-Succinyl-5-enolpyruvyl-6-hydroxy-3-cyclohexene-1-carboxylate <=> (1R,6R)-6-Hydroxy-2-succinylcyclohexa-2,4-diene-1-carboxylate. 2-Succinyl-5-enolpyruvyl-6-hydroxy-3-cyclohexene-1-carboxylate <=> (1R,6R)-6-Hydroxy-2-succinylcyclohexa-2,4-diene-1-carboxylate + Pyruvate (R08166, EC 4.2.99.20). Catalysed by 2-succinyl-6-hydroxy-2,4-cyclohexadiene-1-carboxylate synthase: menH (MUG87_09975).
4. (1R,6R)-6-Hydroxy-2-succinylcyclohexa-2,4-diene-1-carboxylate <=> 2-Succinylbenzoate. 2-Succinylbenzoate + H2O <=> (1R,6R)-6-Hydroxy-2-succinylcyclohexa-2,4-diene-1-carboxylate (R04031, EC 4.2.1.113). Catalysed by o-succinylbenzoate synthase: menC (MUG87_09960).
5. 2-Succinylbenzoate <=> 2-Succinylbenzoyl-CoA. ATP + 2-Succinylbenzoate + CoA <=> AMP + Diphosphate + 2-Succinylbenzoyl-CoA (R04030, EC 6.2.1.26). Catalysed by o-succinylbenzoate---CoA ligase: MUG87_09965.
6. 2-Succinylbenzoyl-CoA <=> 1,4-Dihydroxy-2-naphthoyl-CoA. 2-Succinylbenzoyl-CoA <=> 1,4-Dihydroxy-2-naphthoyl-CoA + H2O (R07263, EC 4.1.3.36). Catalysed by naphthoate synthase: menB (MUG87_09970).
7. 1,4-Dihydroxy-2-naphthoyl-CoA <=> 1,4-Dihydroxy-2-naphthoate. 1,4-Dihydroxy-2-naphthoyl-CoA + H2O <=> 1,4-Dihydroxy-2-naphthoate + CoA (R07262, EC 3.1.2.28). Catalysed by 1,4-dihydroxy-2-naphthoyl-CoA hydrolase: MUG87_10275.
8. 1,4-Dihydroxy-2-naphthoate + all-trans-Polyprenyl diphosphate <=> Demethylmenaquinol. all-trans-Polyprenyl diphosphate + 1,4-Dihydroxy-2-naphthoate <=> Demethylmenaquinol + Diphosphate + CO2 (R10757, EC 2.5.1.74). Catalysed by 1,4-dihydroxy-2-naphthoate polyprenyltransferase: MUG87_09990.
9. Demethylmenaquinol <=> Menaquinol. Demethylmenaquinol + S-Adenosyl-L-methionine <=> Menaquinol + S-Adenosyl-L-homocysteine (R09736, EC 2.1.1.163). Catalysed by demethylmenaquinone methyltransferase / 2-methoxy-6-polyprenyl-1,4-benzoquinol methylase: MUG87_04945.

Reaction sequence 15 (genes listed for only part of it)
1. L-Aspartate <=> 4-Phospho-L-aspartate. Reaction R00480 (dapG, MUG87_17545), as in step 1 of reaction sequence 10.
2. 4-Phospho-L-aspartate <=> L-Aspartate 4-semialdehyde. Reaction R02291 (asd), as in step 2 of reaction sequence 10.
3. L-Aspartate 4-semialdehyde <=> (2S,4S)-4-Hydroxy-2,3,4,5-tetrahydrodipicolinate. L-Aspartate 4-semialdehyde + Pyruvate <=> (2S,4S)-4-Hydroxy-2,3,4,5-tetrahydrodipicolinate + H2O (R10147, EC 4.3.3.7). Catalysed by 4-hydroxy-tetrahydrodipicolinate synthase: dapA (MUG87_05735).
4. (2S,4S)-4-Hydroxy-2,3,4,5-tetrahydrodipicolinate <=> 2,3,4,5-Tetrahydrodipicolinate. 2,3,4,5-Tetrahydrodipicolinate + NAD+ + H2O <=> (2S,4S)-4-Hydroxy-2,3,4,5-tetrahydrodipicolinate + NADH + H+ (R04198, EC 1.17.1.8). Catalysed by 4-hydroxy-tetrahydrodipicolinate reductase: dapB (MUG87_04835). Alternatively: 2,3,4,5-Tetrahydrodipicolinate + NADP+ + H2O <=> (2S,4S)-4-Hydroxy-2,3,4,5-tetrahydrodipicolinate + NADPH + H+ (R04199, EC 1.17.1.8). Catalysed by 4-hydroxy-tetrahydrodipicolinate reductase: dapB.
5. 2,3,4,5-Tetrahydrodipicolinate <=> N-Acetyl-L-2-amino-6-oxopimelate. 2,3,4,5-Tetrahydrodipicolinate + Acetyl-CoA + H2O <=> N-Acetyl-L-2-amino-6-oxopimelate + CoA (R04364, EC 2.3.1.89). Catalysed by tetrahydrodipicolinate N-acetyltransferase: dapD (MUG87_06675).
6. N-Acetyl-L-2-amino-6-oxopimelate <=> N6-Acetyl-LL-2,6-diaminoheptanedioate. Reaction R04467. No gene is listed for this step.
7. N6-Acetyl-LL-2,6-diaminoheptanedioate <=> LL-2,6-Diaminoheptanedioate. N6-Acetyl-LL-2,6-diaminoheptanedioate + H2O <=> Acetate + LL-2,6-Diaminoheptanedioate (R02733, EC 3.5.1.47). Catalysed by N-acetyldiaminopimelate deacetylase: MUG87_06670.
8. LL-2,6-Diaminoheptanedioate <=> meso-2,6-Diaminoheptanedioate (R02735, EC 5.1.1.7). Catalysed by diaminopimelate epimerase: dapF (MUG87_10340).
9. meso-2,6-Diaminoheptanedioate <=> L-Lysine. meso-2,6-Diaminoheptanedioate <=> L-Lysine + CO2 (R00451, EC 4.1.1.20). Catalysed by diaminopimelate decarboxylase: lysA (MUG87_03700), lysA (MUG87_08285).

Reaction sequence 16
1. D-Glyceraldehyde 3-phosphate + Pyruvate <=> 1-Deoxy-D-xylulose 5-phosphate. Pyruvate + D-Glyceraldehyde 3-phosphate <=> 1-Deoxy-D-xylulose 5-phosphate + CO2 (R05636, EC 2.2.1.7). Catalysed by 1-deoxy-D-xylulose-5-phosphate synthase: dxs (MUG87_07495).
2. 1-Deoxy-D-xylulose 5-phosphate <=> 2-C-Methyl-D-erythritol 4-phosphate. 2-C-Methyl-D-erythritol 4-phosphate + NADP+ <=> 1-Deoxy-D-xylulose 5-phosphate + NADPH + H+ (R05688, EC 1.1.1.267). Catalysed by 1-deoxy-D-xylulose-5-phosphate reductoisomerase: dxr (MUG87_05845).
3. 2-C-Methyl-D-erythritol 4-phosphate <=> 4-(Cytidine 5'-diphospho)-2-C-methyl-D-erythritol. 2-C-Methyl-D-erythritol 4-phosphate + CTP <=> 4-(Cytidine 5'-diphospho)-2-C-methyl-D-erythritol + Diphosphate (R05633, EC 2.7.7.60). Catalysed by 2-C-methyl-D-erythritol 4-phosphate cytidylyltransferase: ispD (MUG87_13105).
4. 4-(Cytidine 5'-diphospho)-2-C-methyl-D-erythritol <=> 2-Phospho-4-(cytidine 5'-diphospho)-2-C-methyl-D-erythritol. 4-(Cytidine 5'-diphospho)-2-C-methyl-D-erythritol + ATP <=> 2-Phospho-4-(cytidine 5'-diphospho)-2-C-methyl-D-erythritol + ADP (R05634, EC 2.7.1.148). Catalysed by 4-diphosphocytidyl-2-C-methyl-D-erythritol kinase: ispE (MUG87_12820).
5. 2-Phospho-4-(cytidine 5'-diphospho)-2-C-methyl-D-erythritol <=> 2-C-Methyl-D-erythritol 2,4-cyclodiphosphate. 2-Phospho-4-(cytidine 5'-diphospho)-2-C-methyl-D-erythritol <=> 2-C-Methyl-D-erythritol 2,4-cyclodiphosphate + CMP (R05637, EC 4.6.1.12). Catalysed by 2-C-methyl-D-erythritol 2,4-cyclodiphosphate synthase: ispF (MUG87_13110).
6. 2-C-Methyl-D-erythritol 2,4-cyclodiphosphate <=> 1-Hydroxy-2-methyl-2-butenyl 4-diphosphate. 2-C-Methyl-D-erythritol 2,4-cyclodiphosphate + 2 Reduced ferredoxin <=> 1-Hydroxy-2-methyl-2-butenyl 4-diphosphate + H2O + 2 Oxidized ferredoxin (R08689, EC 1.17.7.1). Catalysed by (E)-4-hydroxy-3-methylbut-2-enyl-diphosphate synthase: ispG (MUG87_07950). Alternatively: 1-Hydroxy-2-methyl-2-butenyl 4-diphosphate + H2O + Oxidized flavodoxin <=> 2-C-Methyl-D-erythritol 2,4-cyclodiphosphate + Reduced flavodoxin (R10859, EC 1.17.7.3). Catalysed by (E)-4-hydroxy-3-methylbut-2-enyl-diphosphate synthase: ispG.
7. 1-Hydroxy-2-methyl-2-butenyl 4-diphosphate <=> Isopentenyl diphosphate. 1-Hydroxy-2-methyl-2-butenyl 4-diphosphate + 2 Reduced ferredoxin + 2 H+ <=> Isopentenyl diphosphate + 2 Oxidized ferredoxin + H2O (R05884, EC 1.17.7.4). Catalysed by 4-hydroxy-3-methylbut-2-en-1-yl diphosphate reductase: MUG87_07995.
8. Isopentenyl diphosphate <=> Dimethylallyl diphosphate (R01123, EC 5.3.3.2). Catalysed by isopentenyl-diphosphate Delta-isomerase: fni (MUG87_05025).

Reaction sequence 17
1. L-Glutamyl-tRNA(Glu) <=> (S)-4-Amino-5-oxopentanoate. L-Glutamyl-tRNA(Glu) + NADPH + H+ <=> (S)-4-Amino-5-oxopentanoate + tRNA(Glu) + NADP+ (R04109, EC 1.2.1.70). Catalysed by glutamyl-tRNA reductase: hemA (MUG87_08760).
2. (S)-4-Amino-5-oxopentanoate <=> 5-Aminolevulinate. 5-Aminolevulinate <=> (S)-4-Amino-5-oxopentanoate (R02272, EC 5.4.3.8). Catalysed by glutamate-1-semialdehyde 2,1-aminomutase: hemL (MUG87_08735), MUG87_15185.
3. 5-Aminolevulinate <=> Porphobilinogen. 2 5-Aminolevulinate <=> Porphobilinogen + 2 H2O (R00036, EC 4.2.1.24). Catalysed by porphobilinogen synthase: hemB (MUG87_08740).
4. Porphobilinogen <=> Hydroxymethylbilane. 4 Porphobilinogen + H2O <=> Hydroxymethylbilane + 4 Ammonia (R00084, EC 2.5.1.61). Catalysed by hydroxymethylbilane synthase: hemC (MUG87_08750).
5. Hydroxymethylbilane <=> Uroporphyrinogen III. Hydroxymethylbilane <=> Uroporphyrinogen III + H2O (R03165, EC 4.2.1.75). Catalysed by uroporphyrinogen-III synthase: MUG87_08745.
6. Uroporphyrinogen III <=> Coproporphyrinogen III. Uroporphyrinogen III <=> Coproporphyrinogen III + 4 CO2 (R03197, EC 4.1.1.37). Catalysed by uroporphyrinogen decarboxylase: hemE (MUG87_16740).
7. Coproporphyrinogen III <=> Coproporphyrin III. Coproporphyrinogen III + 3 Oxygen <=> Coproporphyrin III + 3 Hydrogen peroxide (R04178, EC 1.3.3.15). Catalysed by protoporphyrinogen/coproporphyrinogen III oxidase: hemY (MUG87_16750).
8. Coproporphyrin III <=> Fe-coproporphyrin III. Fe-coproporphyrin III + 2 H+ <=> Coproporphyrin III + Fe2+ (R11329, EC 4.99.1.9). Catalysed by protoporphyrin/coproporphyrin ferrochelatase: hemH (MUG87_16745).
9. Fe-coproporphyrin III <=> Heme. Fe-coproporphyrin III + 2 Hydrogen peroxide <=> Heme + 2 CO2 + 4 H2O (R11522, EC 1.3.98.5). Catalysed by hydrogen peroxide-dependent heme synthase: MUG87_12025.

Reaction sequence 18
1. ADP <=> dADP. dADP + Thioredoxin disulfide + H2O <=> Thioredoxin + ADP (R02017, EC 1.17.4.1). Catalysed by ribonucleoside-diphosphate reductase alpha chain: nrdE (MUG87_00475); ribonucleoside-diphosphate reductase beta chain: nrdF (MUG87_00480).
2. dADP <=> dATP. ATP + dADP <=> ADP + dATP (R01137, EC 2.7.4.6). Catalysed by nucleoside-diphosphate kinase: ndk (MUG87_04935).
3. New starting compound: GDP <=> dGDP. dGDP + Thioredoxin disulfide + H2O <=> GDP + Thioredoxin (R02019, EC 1.17.4.1). Catalysed by ribonucleoside-diphosphate reductase alpha chain: nrdE; ribonucleoside-diphosphate reductase beta chain: nrdF.
4. dGDP <=> dGTP. ATP + dGDP <=> ADP + dGTP (R01857, EC 2.7.4.6). Catalysed by nucleoside-diphosphate kinase: ndk.
5. New starting compound: CDP <=> dCDP. dCDP + Thioredoxin disulfide + H2O <=> Thioredoxin + CDP (R02024, EC 1.17.4.1). Catalysed by ribonucleoside-diphosphate reductase alpha chain: nrdE; ribonucleoside-diphosphate reductase beta chain: nrdF.
6. dCDP <=> dCTP. ATP + dCDP <=> ADP + dCTP (R02326, EC 2.7.4.6). Catalysed by nucleoside-diphosphate kinase: ndk.
7. New starting compound: UDP <=> dUDP. dUDP + Thioredoxin disulfide + H2O <=> Thioredoxin + UDP (R02018, EC 1.17.4.1). Catalysed by ribonucleoside-diphosphate reductase alpha chain: nrdE; ribonucleoside-diphosphate reductase beta chain: nrdF.
8. dUDP <=> dUTP. ATP + dUDP <=> ADP + dUTP (R02331, EC 2.7.4.6). Catalysed by nucleoside-diphosphate kinase: ndk.

Reaction sequence 19
1. L-Glutamyl-tRNA(Glu) <=> (S)-4-Amino-5-oxopentanoate. Reaction R04109 (hemA), as in step 1 of reaction sequence 17.
2. (S)-4-Amino-5-oxopentanoate <=> 5-Aminolevulinate. Reaction R02272 (hemL, MUG87_15185), as in step 2 of reaction sequence 17.
3. 5-Aminolevulinate <=> Porphobilinogen. Reaction R00036 (hemB), as in step 3 of reaction sequence 17.
4. Porphobilinogen <=> Hydroxymethylbilane. Reaction R00084 (hemC), as in step 4 of reaction sequence 17.
5. Hydroxymethylbilane <=> Uroporphyrinogen III. Reaction R03165 (MUG87_08745), as in step 5 of reaction sequence 17.
6. Uroporphyrinogen III <=> Precorrin 2. 2 S-Adenosyl-L-methionine + Uroporphyrinogen III <=> 2 S-Adenosyl-L-homocysteine + Precorrin 2 (R03194, EC 2.1.1.107). Catalysed by uroporphyrin-III C-methyltransferase: cobA (MUG87_03650).
7. Precorrin 2 <=> Sirohydrochlorin. Precorrin 2 + NAD+ <=> Sirohydrochlorin + NADH + H+ (R03947, EC 1.3.1.76). Catalysed by precorrin-2 dehydrogenase: MUG87_03640.
8. Sirohydrochlorin <=> Siroheme. Siroheme + 2 H+ <=> Fe2+ + Sirohydrochlorin (R02864, EC 4.99.1.4). Catalysed by sirohydrochlorin ferrochelatase: MUG87_03645.

Reaction sequence 20
1. GTP <=> Formamidopyrimidine nucleoside triphosphate. Reaction R00428 (folE), as in step 1 of reaction sequence 3.
2. Formamidopyrimidine nucleoside triphosphate <=> 2,5-Diaminopyrimidine nucleoside triphosphate. Reaction R05046 (folE), as in step 2 of reaction sequence 3.
3. 2,5-Diaminopyrimidine nucleoside triphosphate <=> 2,5-Diamino-6-(5'-triphosphoryl-3',4'-trihydroxy-2'-oxopentyl)-amino-4-oxopyrimidine. Reaction R05048 (folE), as in step 3 of reaction sequence 3.
4. 2,5-Diamino-6-(5'-triphosphoryl-3',4'-trihydroxy-2'-oxopentyl)-amino-4-oxopyrimidine <=> 7,8-Dihydroneopterin 3'-triphosphate. Reaction R04639 (folE), as in step 4 of reaction sequence 3.
5. 7,8-Dihydroneopterin 3'-triphosphate <=> 6-Carboxy-5,6,7,8-tetrahydropterin. 7,8-Dihydroneopterin 3'-triphosphate + H2O <=> 6-Carboxy-5,6,7,8-tetrahydropterin + Acetaldehyde + Triphosphate (R09959, EC 4.1.2.50). Catalysed by 6-pyruvoyltetrahydropterin/6-carboxytetrahydropterin synthase: queD (MUG87_00430).
6. 6-Carboxy-5,6,7,8-tetrahydropterin <=> 7-Carboxy-7-carbaguanine. 6-Carboxy-5,6,7,8-tetrahydropterin <=> 7-Carboxy-7-carbaguanine + Ammonia (R10002, EC 4.3.99.3). Catalysed by 7-carboxy-7-deazaguanine synthase: queE (MUG87_00435).
7. 7-Carboxy-7-carbaguanine <=> 7-Cyano-7-carbaguanine. 2 ATP + Ammonia + 7-Carboxy-7-carbaguanine <=> 2 AMP + 2 Diphosphate + 7-Cyano-7-carbaguanine (R09978, EC 6.3.4.20). Catalysed by 7-cyano-7-deazaguanine synthase: queC (MUG87_00425).
8. 7-Cyano-7-carbaguanine <=> 7-Aminomethyl-7-carbaguanine. 7-Aminomethyl-7-carbaguanine + 2 NADP+ <=> 7-Cyano-7-carbaguanine + 2 NADPH + 2 H+ (R07605, EC 1.7.1.13). Catalysed by 7-cyano-7-deazaguanine reductase: queF (MUG87_00440).

Reaction sequence 21
1. D-Fructose 6-phosphate <=> D-Glucosamine 6-phosphate. L-Glutamine + D-Fructose 6-phosphate <=> L-Glutamate + D-Glucosamine 6-phosphate (R00768, EC 2.6.1.16). Catalysed by glutamine---fructose-6-phosphate transaminase (isomerizing): glmS (MUG87_13520).
2. D-Glucosamine 6-phosphate <=> alpha-D-Glucosamine 1-phosphate. alpha-D-Glucosamine 1-phosphate <=> D-Glucosamine 6-phosphate (R02060, EC 5.4.2.10). Catalysed by phosphoglucosamine mutase: glmM (MUG87_13515).
3. alpha-D-Glucosamine 1-phosphate <=> N-Acetyl-alpha-D-glucosamine 1-phosphate. Acetyl-CoA + alpha-D-Glucosamine 1-phosphate <=> CoA + N-Acetyl-alpha-D-glucosamine 1-phosphate (R05332, EC 2.3.1.157). Catalysed by bifunctional UDP-N-acetylglucosamine pyrophosphorylase / glucosamine-1-phosphate N-acetyltransferase: glmU (MUG87_12840).
4. N-Acetyl-alpha-D-glucosamine 1-phosphate <=> UDP-N-acetyl-alpha-D-glucosamine. UTP + N-Acetyl-alpha-D-glucosamine 1-phosphate <=> Diphosphate + UDP-N-acetyl-alpha-D-glucosamine (R00416, EC 2.7.7.23). Catalysed by bifunctional UDP-N-acetylglucosamine pyrophosphorylase / glucosamine-1-phosphate N-acetyltransferase: glmU.
5. UDP-N-acetyl-alpha-D-glucosamine <=> UDP-N-acetyl-3-(1-carboxyvinyl)-D-glucosamine. Phosphoenolpyruvate + UDP-N-acetyl-alpha-D-glucosamine <=> UDP-N-acetyl-3-(1-carboxyvinyl)-D-glucosamine + Orthophosphate (R00660, EC 2.5.1.7). Catalysed by UDP-N-acetylglucosamine 1-carboxyvinyltransferase: murA (MUG87_11480), MUG87_11790.
6. UDP-N-acetyl-3-(1-carboxyvinyl)-D-glucosamine <=> UDP-N-acetylmuramate. UDP-N-acetylmuramate + NAD+ <=> UDP-N-acetyl-3-(1-carboxyvinyl)-D-glucosamine + NADH + H+ (R03191, EC 1.3.1.98). Catalysed by UDP-N-acetylmuramate dehydrogenase: murB (MUG87_06325). Alternatively: UDP-N-acetylmuramate + NADP+ <=> UDP-N-acetyl-3-(1-carboxyvinyl)-D-glucosamine + NADPH + H+ (R03192, EC 1.3.1.98). Catalysed by UDP-N-acetylmuramate dehydrogenase: murB.

Reaction sequence 22
1. Chorismate <=> Anthranilate. Chorismate + Ammonia <=> Anthranilate + Pyruvate + H2O (R00985, EC 4.1.3.27). Catalysed by anthranilate synthase component I: trpE (MUG87_17405); anthranilate synthase component II: MUG87_17410. Alternatively: Chorismate + L-Glutamine <=> Anthranilate + Pyruvate + L-Glutamate (R00986, EC 4.1.3.27). Catalysed by anthranilate synthase component I: trpE; anthranilate synthase component II: MUG87_17410.
2. Anthranilate <=> N-(5-Phospho-D-ribosyl)anthranilate. N-(5-Phospho-D-ribosyl)anthranilate + Diphosphate <=> Anthranilate + 5-Phospho-alpha-D-ribose 1-diphosphate (R01073, EC 2.4.2.18). Catalysed by anthranilate phosphoribosyltransferase: trpD (MUG87_17415).
3. N-(5-Phospho-D-ribosyl)anthranilate <=> 1-(2-Carboxyphenylamino)-1-deoxy-D-ribulose 5-phosphate (R03509, EC 5.3.1.24). Catalysed by phosphoribosylanthranilate isomerase: MUG87_17425.
4. 1-(2-Carboxyphenylamino)-1-deoxy-D-ribulose 5-phosphate <=> Indoleglycerol phosphate. 1-(2-Carboxyphenylamino)-1-deoxy-D-ribulose 5-phosphate <=> Indoleglycerol phosphate + CO2 + H2O (R03508, EC 4.1.1.48). Catalysed by indole-3-glycerol phosphate synthase: trpC (MUG87_17420).
5. Indoleglycerol phosphate <=> L-Tryptophan. L-Serine + Indoleglycerol phosphate <=> L-Tryptophan + D-Glyceraldehyde 3-phosphate + H2O (R02722, EC 4.2.1.20). Catalysed by tryptophan synthase alpha chain: trpA (MUG87_17435); tryptophan synthase beta chain: trpB (MUG87_17430).

Reaction sequence 23
1. L-Glutamate <=> N-Acetyl-L-glutamate. Acetyl-CoA + L-Glutamate <=> CoA + N-Acetyl-L-glutamate (R00259, EC 2.3.1.1). Catalysed by glutamate N-acetyltransferase / amino-acid N-acetyltransferase: argJ (MUG87_07275).
2. N-Acetyl-L-glutamate <=> N-Acetyl-L-glutamate 5-phosphate. ATP + N-Acetyl-L-glutamate <=> ADP + N-Acetyl-L-glutamate 5-phosphate (R02649, EC 2.7.2.8). Catalysed by acetylglutamate kinase: argB (MUG87_07270).
3. N-Acetyl-L-glutamate 5-phosphate <=> N-Acetyl-L-glutamate 5-semialdehyde. N-Acetyl-L-glutamate 5-semialdehyde + Orthophosphate + NADP+ <=> N-Acetyl-L-glutamate 5-phosphate + NADPH + H+ (R03443, EC 1.2.1.38). Catalysed by N-acetyl-gamma-glutamyl-phosphate reductase: argC (MUG87_07280).
4. N-Acetyl-L-glutamate 5-semialdehyde <=> N-Acetylornithine. N-Acetylornithine + 2-Oxoglutarate <=> N-Acetyl-L-glutamate 5-semialdehyde + L-Glutamate (R02283, EC 2.6.1.11). Catalysed by acetylornithine/N-succinyldiaminopimelate aminotransferase: MUG87_07265.
5. N-Acetylornithine <=> L-Ornithine. N-Acetylornithine + H2O <=> Acetate + L-Ornithine (R00669, EC 3.5.1.16). Catalysed by acetylornithine deacetylase: MUG87_02775. Alternatively: N-Acetylornithine + L-Glutamate <=> L-Ornithine + N-Acetyl-L-glutamate (R02282, EC 2.3.1.35). Catalysed by glutamate N-acetyltransferase / amino-acid N-acetyltransferase: argJ.

Reaction sequence 24
1. Acetyl-CoA + Oxaloacetate <=> Citrate. Reaction R00351 (citZ), as in step 1 of reaction sequence 2.
2. Citrate <=> cis-Aconitate. Reaction R01325 (acnA), as in step 2 of reaction sequence 2.

The pathway described above: Metabolic pathways - Ectobacillus sp. JY-23
KEGG pathway ecto01100
